HepG2_ecModel (SysBioChalmers/EnzymeConstrained_humanModels): Transport (part 62 of 67)
Organism: an organism or community that the file does not name
14305 reactions and 619 genes.
The model file names no subsystems; reactions are grouped by the subsystem or pathway that their identifiers have in BiGG, VMH, KEGG or MetaCyc, so a group may be only a fragment of its pathway.

13247. (reversible) (No2) (HMR_2672_REVNo2)
   0.00574384 prot_Q92523 [extracellular] + pmet_HMR_2672_REV [cytosol] → (6Z,9Z)-octadecadienoyl-CoA [cytosol] + L-carnitine [cytosol]

13248. (reversible) (No1) (HMR_2675_REVNo1)
   0.00574384 prot_P50416 [extracellular] + pmet_HMR_2675_REV [cytosol] → CoA [cytosol] + nonadecanoylcarnitine [cytosol]

13249. (reversible) (No2) (HMR_2675_REVNo2)
   0.00574384 prot_Q92523 [extracellular] + pmet_HMR_2675_REV [cytosol] → CoA [cytosol] + nonadecanoylcarnitine [cytosol]

13250. (reversible) (No1) (HMR_2678_REVNo1)
   0.00574384 prot_P50416 [extracellular] + pmet_HMR_2678_REV [cytosol] → CoA [cytosol] + eicosanoylcarnitine [cytosol]

13251. (reversible) (No2) (HMR_2678_REVNo2)
   0.00574384 prot_Q92523 [extracellular] + pmet_HMR_2678_REV [cytosol] → CoA [cytosol] + eicosanoylcarnitine [cytosol]

13252. (reversible) (No1) (HMR_2681_REVNo1)
   0.00574384 prot_P50416 [extracellular] + pmet_HMR_2681_REV [cytosol] → (13Z)-eicosenoyl-CoA [cytosol] + L-carnitine [cytosol]

13253. (reversible) (No2) (HMR_2681_REVNo2)
   0.00574384 prot_Q92523 [extracellular] + pmet_HMR_2681_REV [cytosol] → (13Z)-eicosenoyl-CoA [cytosol] + L-carnitine [cytosol]

13254. (reversible) (No1) (HMR_2684_REVNo1)
   0.00574384 prot_P50416 [extracellular] + pmet_HMR_2684_REV [cytosol] → (11Z)-eicosenoyl-CoA [cytosol] + L-carnitine [cytosol]

13255. (reversible) (No2) (HMR_2684_REVNo2)
   0.00574384 prot_Q92523 [extracellular] + pmet_HMR_2684_REV [cytosol] → (11Z)-eicosenoyl-CoA [cytosol] + L-carnitine [cytosol]

13256. (reversible) (No1) (HMR_2687_REVNo1)
   0.00574384 prot_P50416 [extracellular] + pmet_HMR_2687_REV [cytosol] → 9-eicosenoyl-CoA [cytosol] + L-carnitine [cytosol]

13257. (reversible) (No2) (HMR_2687_REVNo2)
   0.00574384 prot_Q92523 [extracellular] + pmet_HMR_2687_REV [cytosol] → 9-eicosenoyl-CoA [cytosol] + L-carnitine [cytosol]

13258. (reversible) (No1) (HMR_2690_REVNo1)
   0.00574384 prot_P50416 [extracellular] + pmet_HMR_2690_REV [cytosol] → (8Z,11Z)-eicosadienoyl-CoA [cytosol] + L-carnitine [cytosol]

13259. (reversible) (No2) (HMR_2690_REVNo2)
   0.00574384 prot_Q92523 [extracellular] + pmet_HMR_2690_REV [cytosol] → (8Z,11Z)-eicosadienoyl-CoA [cytosol] + L-carnitine [cytosol]

13260. (reversible) (No1) (HMR_2693_REVNo1)
   0.00574384 prot_P50416 [extracellular] + pmet_HMR_2693_REV [cytosol] → (5Z,8Z,11Z)-eicosatrienoyl-CoA [cytosol] + L-carnitine [cytosol]

13261. (reversible) (No2) (HMR_2693_REVNo2)
   0.00574384 prot_Q92523 [extracellular] + pmet_HMR_2693_REV [cytosol] → (5Z,8Z,11Z)-eicosatrienoyl-CoA [cytosol] + L-carnitine [cytosol]

13262. (reversible) (No1) (HMR_2699_REVNo1)
   0.00574384 prot_P50416 [extracellular] + pmet_HMR_2699_REV [cytosol] → CoA [cytosol] + heneicosanoylcarnitine [cytosol]

13263. (reversible) (No2) (HMR_2699_REVNo2)
   0.00574384 prot_Q92523 [extracellular] + pmet_HMR_2699_REV [cytosol] → CoA [cytosol] + heneicosanoylcarnitine [cytosol]

13264. (reversible) (No1) (HMR_2702_REVNo1)
   0.00574384 prot_P50416 [extracellular] + pmet_HMR_2702_REV [cytosol] → CoA [cytosol] + docosanoylcarnitine [cytosol]

13265. (reversible) (No2) (HMR_2702_REVNo2)
   0.00574384 prot_Q92523 [extracellular] + pmet_HMR_2702_REV [cytosol] → CoA [cytosol] + docosanoylcarnitine [cytosol]

13266. (reversible) (No1) (HMR_2705_REVNo1)
   0.00574384 prot_P50416 [extracellular] + pmet_HMR_2705_REV [cytosol] → (13Z)-docosenoyl-CoA [cytosol] + L-carnitine [cytosol]

13267. (reversible) (No2) (HMR_2705_REVNo2)
   0.00574384 prot_Q92523 [extracellular] + pmet_HMR_2705_REV [cytosol] → (13Z)-docosenoyl-CoA [cytosol] + L-carnitine [cytosol]

13268. (reversible) (No1) (HMR_2708_REVNo1)
   0.00574384 prot_P50416 [extracellular] + pmet_HMR_2708_REV [cytosol] → (11Z)-docosenoyl-CoA [cytosol] + L-carnitine [cytosol]

13269. (reversible) (No2) (HMR_2708_REVNo2)
   0.00574384 prot_Q92523 [extracellular] + pmet_HMR_2708_REV [cytosol] → (11Z)-docosenoyl-CoA [cytosol] + L-carnitine [cytosol]

13270. (reversible) (No1) (HMR_2711_REVNo1)
   0.00574384 prot_P50416 [extracellular] + pmet_HMR_2711_REV [cytosol] → CoA [cytosol] + octadecatrienoylcarnitine [cytosol]

13271. (reversible) (No2) (HMR_2711_REVNo2)
   0.00574384 prot_Q92523 [extracellular] + pmet_HMR_2711_REV [cytosol] → CoA [cytosol] + octadecatrienoylcarnitine [cytosol]

13272. (reversible) (No1) (HMR_2714_REVNo1)
   0.00574384 prot_P50416 [extracellular] + pmet_HMR_2714_REV [cytosol] → (6Z,9Z,12Z,15Z)-octadecatetraenoyl-CoA [cytosol] + L-carnitine [cytosol]

13273. (reversible) (No2) (HMR_2714_REVNo2)
   0.00574384 prot_Q92523 [extracellular] + pmet_HMR_2714_REV [cytosol] → (6Z,9Z,12Z,15Z)-octadecatetraenoyl-CoA [cytosol] + L-carnitine [cytosol]

13274. (reversible) (No1) (HMR_2717_REVNo1)
   0.00574384 prot_P50416 [extracellular] + pmet_HMR_2717_REV [cytosol] → (8Z,11Z,14Z,17Z)-eicosatetraenoyl-CoA [cytosol] + L-carnitine [cytosol]

13275. (reversible) (No2) (HMR_2717_REVNo2)
   0.00574384 prot_Q92523 [extracellular] + pmet_HMR_2717_REV [cytosol] → (8Z,11Z,14Z,17Z)-eicosatetraenoyl-CoA [cytosol] + L-carnitine [cytosol]

13276. (reversible) (No1) (HMR_2720_REVNo1)
   0.00574384 prot_P50416 [extracellular] + pmet_HMR_2720_REV [cytosol] → (5Z,8Z,11Z,14Z,17Z)-eicosapentaenoyl-CoA [cytosol] + L-carnitine [cytosol]

13277. (reversible) (No2) (HMR_2720_REVNo2)
   0.00574384 prot_Q92523 [extracellular] + pmet_HMR_2720_REV [cytosol] → (5Z,8Z,11Z,14Z,17Z)-eicosapentaenoyl-CoA [cytosol] + L-carnitine [cytosol]

13278. (reversible) (No1) (HMR_2726_REVNo1)
   0.00574384 prot_P50416 [extracellular] + pmet_HMR_2726_REV [cytosol] → (7Z,10Z,13Z,16Z,19Z)-docosapentaenoyl-CoA [cytosol] + L-carnitine [cytosol]

13279. (reversible) (No2) (HMR_2726_REVNo2)
   0.00574384 prot_Q92523 [extracellular] + pmet_HMR_2726_REV [cytosol] → (7Z,10Z,13Z,16Z,19Z)-docosapentaenoyl-CoA [cytosol] + L-carnitine [cytosol]

13280. (reversible) (No1) (HMR_2730_REVNo1)
   0.00574384 prot_P50416 [extracellular] + pmet_HMR_2730_REV [cytosol] → (4Z,7Z,10Z,13Z,16Z,19Z)-docosahexaenoyl-CoA [cytosol] + L-carnitine [cytosol]

13281. (reversible) (No2) (HMR_2730_REVNo2)
   0.00574384 prot_Q92523 [extracellular] + pmet_HMR_2730_REV [cytosol] → (4Z,7Z,10Z,13Z,16Z,19Z)-docosahexaenoyl-CoA [cytosol] + L-carnitine [cytosol]

13282. (reversible) (No1) (HMR_2733_REVNo1)
   0.00574384 prot_P50416 [extracellular] + pmet_HMR_2733_REV [cytosol] → (11Z,14Z,17Z)-eicosatrienoyl-CoA [cytosol] + L-carnitine [cytosol]

13283. (reversible) (No2) (HMR_2733_REVNo2)
   0.00574384 prot_Q92523 [extracellular] + pmet_HMR_2733_REV [cytosol] → (11Z,14Z,17Z)-eicosatrienoyl-CoA [cytosol] + L-carnitine [cytosol]

13284. (reversible) (No1) (HMR_2736_REVNo1)
   0.00574384 prot_P50416 [extracellular] + pmet_HMR_2736_REV [cytosol] → 13,16,19-docosatrienoyl-CoA [cytosol] + L-carnitine [cytosol]

13285. (reversible) (No2) (HMR_2736_REVNo2)
   0.00574384 prot_Q92523 [extracellular] + pmet_HMR_2736_REV [cytosol] → 13,16,19-docosatrienoyl-CoA [cytosol] + L-carnitine [cytosol]

13286. (reversible) (No1) (HMR_2739_REVNo1)
   0.00574384 prot_P50416 [extracellular] + pmet_HMR_2739_REV [cytosol] → 10,13,16,19-docosatetraenoyl-CoA [cytosol] + L-carnitine [cytosol]

13287. (reversible) (No2) (HMR_2739_REVNo2)
   0.00574384 prot_Q92523 [extracellular] + pmet_HMR_2739_REV [cytosol] → 10,13,16,19-docosatetraenoyl-CoA [cytosol] + L-carnitine [cytosol]

13288. (reversible) (No1) (HMR_2742_REVNo1)
   0.00574384 prot_P50416 [extracellular] + pmet_HMR_2742_REV [cytosol] → CoA [cytosol] + linoleic-carnitine [cytosol]

13289. (reversible) (No2) (HMR_2742_REVNo2)
   0.00574384 prot_Q92523 [extracellular] + pmet_HMR_2742_REV [cytosol] → CoA [cytosol] + linoleic-carnitine [cytosol]

13290. (reversible) (No1) (HMR_2746_REVNo1)
   0.00574384 prot_P50416 [extracellular] + pmet_HMR_2746_REV [cytosol] → CoA [cytosol] + gamma-linolenoylcarnitine [cytosol]

13291. (reversible) (No2) (HMR_2746_REVNo2)
   0.00574384 prot_Q92523 [extracellular] + pmet_HMR_2746_REV [cytosol] → CoA [cytosol] + gamma-linolenoylcarnitine [cytosol]

13292. (reversible) (No1) (HMR_2752_REVNo1)
   0.00574384 prot_P50416 [extracellular] + pmet_HMR_2752_REV [cytosol] → CoA [cytosol] + eicosatrienoylcarnitine [cytosol]

13293. (reversible) (No2) (HMR_2752_REVNo2)
   0.00574384 prot_Q92523 [extracellular] + pmet_HMR_2752_REV [cytosol] → CoA [cytosol] + eicosatrienoylcarnitine [cytosol]

13294. (reversible) (No1) (HMR_2755_REVNo1)
   0.00574384 prot_P50416 [extracellular] + pmet_HMR_2755_REV [cytosol] → arachidonyl-carnitine [cytosol] + CoA [cytosol]

13295. (reversible) (No2) (HMR_2755_REVNo2)
   0.00574384 prot_Q92523 [extracellular] + pmet_HMR_2755_REV [cytosol] → arachidonyl-carnitine [cytosol] + CoA [cytosol]

13296. (reversible) (No1) (HMR_2759_REVNo1)
   0.00574384 prot_P50416 [extracellular] + pmet_HMR_2759_REV [cytosol] → (7Z,10Z,13Z,16Z)-docosatetraenoyl-CoA [cytosol] + L-carnitine [cytosol]

13297. (reversible) (No2) (HMR_2759_REVNo2)
   0.00574384 prot_Q92523 [extracellular] + pmet_HMR_2759_REV [cytosol] → (7Z,10Z,13Z,16Z)-docosatetraenoyl-CoA [cytosol] + L-carnitine [cytosol]

13298. (reversible) (No1) (HMR_2762_REVNo1)
   0.00574384 prot_P50416 [extracellular] + pmet_HMR_2762_REV [cytosol] → (4Z,7Z,10Z,13Z,16Z)-docosapentaenoyl-CoA [cytosol] + L-carnitine [cytosol]

13299. (reversible) (No2) (HMR_2762_REVNo2)
   0.00574384 prot_Q92523 [extracellular] + pmet_HMR_2762_REV [cytosol] → (4Z,7Z,10Z,13Z,16Z)-docosapentaenoyl-CoA [cytosol] + L-carnitine [cytosol]

13300. (reversible) (No1) (HMR_2768_REVNo1)
   0.00574384 prot_P50416 [extracellular] + pmet_HMR_2768_REV [cytosol] → (11Z,14Z)-eicosadienoyl-CoA [cytosol] + L-carnitine [cytosol]

13301. (reversible) (No2) (HMR_2768_REVNo2)
   0.00574384 prot_Q92523 [extracellular] + pmet_HMR_2768_REV [cytosol] → (11Z,14Z)-eicosadienoyl-CoA [cytosol] + L-carnitine [cytosol]

13302. (reversible) (No1) (HMR_2771_REVNo1)
   0.00574384 prot_P50416 [extracellular] + pmet_HMR_2771_REV [cytosol] → (13Z,16Z)-docosadienoyl-CoA [cytosol] + L-carnitine [cytosol]

13303. (reversible) (No2) (HMR_2771_REVNo2)
   0.00574384 prot_Q92523 [extracellular] + pmet_HMR_2771_REV [cytosol] → (13Z,16Z)-docosadienoyl-CoA [cytosol] + L-carnitine [cytosol]

13304. (reversible) (No1) (HMR_2774_REVNo1)
   0.00574384 prot_P50416 [extracellular] + pmet_HMR_2774_REV [cytosol] → 10,13,16-docosatrienoyl-CoA [cytosol] + L-carnitine [cytosol]

13305. (reversible) (No2) (HMR_2774_REVNo2)
   0.00574384 prot_Q92523 [extracellular] + pmet_HMR_2774_REV [cytosol] → 10,13,16-docosatrienoyl-CoA [cytosol] + L-carnitine [cytosol]

13306. (reversible) (No1) (HMR_2877_REVNo1)
   0.00574384 prot_P50416 [extracellular] + pmet_HMR_2877_REV [cytosol] → 12,15,18,21-tetracosatetraenoyl-CoA [cytosol] + L-carnitine [cytosol]

13307. (reversible) (No2) (HMR_2877_REVNo2)
   0.00574384 prot_Q92523 [extracellular] + pmet_HMR_2877_REV [cytosol] → 12,15,18,21-tetracosatetraenoyl-CoA [cytosol] + L-carnitine [cytosol]

13308. (reversible) (No1) (HMR_3032_REVNo1)
   0.00574384 prot_P50416 [extracellular] + pmet_HMR_3032_REV [cytosol] → CoA [cytosol] + L-octanoylcarnitine [cytosol]

13309. (reversible) (No2) (HMR_3032_REVNo2)
   0.00574384 prot_Q92523 [extracellular] + pmet_HMR_3032_REV [cytosol] → CoA [cytosol] + L-octanoylcarnitine [cytosol]

13310. (reversible) (No1) (HMR_0161_REVNo1)
   7.21501e-06 prot_P43155 [extracellular] + pmet_HMR_0161_REV [mitochondria] → CoA [mitochondria] + O-butanoylcarnitine [mitochondria]

13311. (reversible) (No2) (HMR_0161_REVNo2)
   0.00574384 prot_P23786 [extracellular] + pmet_HMR_0161_REV [mitochondria] → CoA [mitochondria] + O-butanoylcarnitine [mitochondria]

13312. (reversible) (No1) (HMR_2593_REVNo1)
   7.21501e-06 prot_P43155 [extracellular] + pmet_HMR_2593_REV [mitochondria] → CoA [mitochondria] + O-acetylcarnitine [mitochondria]

13313. (reversible) (No2) (HMR_2593_REVNo2)
   0.00574384 prot_P23786 [extracellular] + pmet_HMR_2593_REV [mitochondria] → CoA [mitochondria] + O-acetylcarnitine [mitochondria]

13314. (reversible) (No1) (HMR_2598_REVNo1)
   7.21501e-06 prot_P43155 [extracellular] + pmet_HMR_2598_REV [mitochondria] → CoA [mitochondria] + O-propanoylcarnitine [mitochondria]

13315. (reversible) (No2) (HMR_2598_REVNo2)
   0.00574384 prot_P23786 [extracellular] + pmet_HMR_2598_REV [mitochondria] → CoA [mitochondria] + O-propanoylcarnitine [mitochondria]

13316. (reversible) (No1) (HMR_2601_REVNo1)
   7.21501e-06 prot_P43155 [extracellular] + pmet_HMR_2601_REV [mitochondria] → CoA [mitochondria] + malonyl-carnitin [mitochondria]

13317. (reversible) (No2) (HMR_2601_REVNo2)
   0.00574384 prot_P23786 [extracellular] + pmet_HMR_2601_REV [mitochondria] → CoA [mitochondria] + malonyl-carnitin [mitochondria]

13318. (reversible) (No1) (HMR_2604_REVNo1)
   7.21501e-06 prot_P43155 [extracellular] + pmet_HMR_2604_REV [mitochondria] → CoA [mitochondria] + dodecanoylcarnitine [mitochondria]

13319. (reversible) (No2) (HMR_2604_REVNo2)
   0.00574384 prot_P23786 [extracellular] + pmet_HMR_2604_REV [mitochondria] → CoA [mitochondria] + dodecanoylcarnitine [mitochondria]

13320. (reversible) (No1) (HMR_2607_REVNo1)
   7.21501e-06 prot_P43155 [extracellular] + pmet_HMR_2607_REV [mitochondria] → CoA [mitochondria] + tridecanoylcarnitine [mitochondria]

13321. (reversible) (No2) (HMR_2607_REVNo2)
   0.00574384 prot_P23786 [extracellular] + pmet_HMR_2607_REV [mitochondria] → CoA [mitochondria] + tridecanoylcarnitine [mitochondria]

13322. (reversible) (No1) (HMR_2610_REVNo1)
   7.21501e-06 prot_P43155 [extracellular] + pmet_HMR_2610_REV [mitochondria] → CoA [mitochondria] + tetradecanoylcarnitine [mitochondria]

13323. (reversible) (No2) (HMR_2610_REVNo2)
   0.00574384 prot_P23786 [extracellular] + pmet_HMR_2610_REV [mitochondria] → CoA [mitochondria] + tetradecanoylcarnitine [mitochondria]

13324. (reversible) (No1) (HMR_2613_REVNo1)
   7.21501e-06 prot_P43155 [extracellular] + pmet_HMR_2613_REV [mitochondria] → (9E)-tetradecenoyl-CoA [mitochondria] + L-carnitine [mitochondria]

13325. (reversible) (No2) (HMR_2613_REVNo2)
   0.00574384 prot_P23786 [extracellular] + pmet_HMR_2613_REV [mitochondria] → (9E)-tetradecenoyl-CoA [mitochondria] + L-carnitine [mitochondria]

13326. (reversible) (No1) (HMR_2618_REVNo1)
   7.21501e-06 prot_P43155 [extracellular] + pmet_HMR_2618_REV [mitochondria] → (7Z)-tetradecenoyl-CoA [mitochondria] + L-carnitine [mitochondria]

13327. (reversible) (No2) (HMR_2618_REVNo2)
   0.00574384 prot_P23786 [extracellular] + pmet_HMR_2618_REV [mitochondria] → (7Z)-tetradecenoyl-CoA [mitochondria] + L-carnitine [mitochondria]

13328. (reversible) (No1) (HMR_2622_REVNo1)
   7.21501e-06 prot_P43155 [extracellular] + pmet_HMR_2622_REV [mitochondria] → 5-tetradecenoyl-CoA [mitochondria] + L-carnitine [mitochondria]

13329. (reversible) (No2) (HMR_2622_REVNo2)
   0.00574384 prot_P23786 [extracellular] + pmet_HMR_2622_REV [mitochondria] → 5-tetradecenoyl-CoA [mitochondria] + L-carnitine [mitochondria]

13330. (reversible) (No1) (HMR_2625_REVNo1)
   7.21501e-06 prot_P43155 [extracellular] + pmet_HMR_2625_REV [mitochondria] → CoA [mitochondria] + pentadecanoylcarnitine [mitochondria]

13331. (reversible) (No2) (HMR_2625_REVNo2)
   0.00574384 prot_P23786 [extracellular] + pmet_HMR_2625_REV [mitochondria] → CoA [mitochondria] + pentadecanoylcarnitine [mitochondria]

13332. (reversible) (No1) (HMR_2630_REVNo1)
   7.21501e-06 prot_P43155 [extracellular] + pmet_HMR_2630_REV [mitochondria] → CoA [mitochondria] + L-palmitoylcarnitine [mitochondria]

13333. (reversible) (No2) (HMR_2630_REVNo2)
   0.00574384 prot_P23786 [extracellular] + pmet_HMR_2630_REV [mitochondria] → CoA [mitochondria] + L-palmitoylcarnitine [mitochondria]

13334. (reversible) (No1) (HMR_2635_REVNo1)
   7.21501e-06 prot_P43155 [extracellular] + pmet_HMR_2635_REV [mitochondria] → 7-hexadecenoyl-CoA [mitochondria] + L-carnitine [mitochondria]

13335. (reversible) (No2) (HMR_2635_REVNo2)
   0.00574384 prot_P23786 [extracellular] + pmet_HMR_2635_REV [mitochondria] → 7-hexadecenoyl-CoA [mitochondria] + L-carnitine [mitochondria]

13336. (reversible) (No1) (HMR_2640_REVNo1)
   7.21501e-06 prot_P43155 [extracellular] + pmet_HMR_2640_REV [mitochondria] → CoA [mitochondria] + palmitoleoyl-carnitine [mitochondria]

13337. (reversible) (No2) (HMR_2640_REVNo2)
   0.00574384 prot_P23786 [extracellular] + pmet_HMR_2640_REV [mitochondria] → CoA [mitochondria] + palmitoleoyl-carnitine [mitochondria]

13338. (reversible) (No1) (HMR_2646_REVNo1)
   7.21501e-06 prot_P43155 [extracellular] + pmet_HMR_2646_REV [mitochondria] → CoA [mitochondria] + heptadecanoylcarnitine [mitochondria]

13339. (reversible) (No2) (HMR_2646_REVNo2)
   0.00574384 prot_P23786 [extracellular] + pmet_HMR_2646_REV [mitochondria] → CoA [mitochondria] + heptadecanoylcarnitine [mitochondria]

13340. (reversible) (No1) (HMR_2650_REVNo1)
   7.21501e-06 prot_P43155 [extracellular] + pmet_HMR_2650_REV [mitochondria] → (10Z)-heptadecenoyl-CoA [mitochondria] + L-carnitine [mitochondria]

13341. (reversible) (No2) (HMR_2650_REVNo2)
   0.00574384 prot_P23786 [extracellular] + pmet_HMR_2650_REV [mitochondria] → (10Z)-heptadecenoyl-CoA [mitochondria] + L-carnitine [mitochondria]

13342. (reversible) (No1) (HMR_2653_REVNo1)
   7.21501e-06 prot_P43155 [extracellular] + pmet_HMR_2653_REV [mitochondria] → 9-heptadecenoyl-CoA [mitochondria] + L-carnitine [mitochondria]

13343. (reversible) (No2) (HMR_2653_REVNo2)
   0.00574384 prot_P23786 [extracellular] + pmet_HMR_2653_REV [mitochondria] → 9-heptadecenoyl-CoA [mitochondria] + L-carnitine [mitochondria]

13344. (reversible) (No1) (HMR_2656_REVNo1)
   7.21501e-06 prot_P43155 [extracellular] + pmet_HMR_2656_REV [mitochondria] → CoA [mitochondria] + stearoylcarnitine [mitochondria]

13345. (reversible) (No2) (HMR_2656_REVNo2)
   0.00574384 prot_P23786 [extracellular] + pmet_HMR_2656_REV [mitochondria] → CoA [mitochondria] + stearoylcarnitine [mitochondria]

13346. (reversible) (No1) (HMR_2659_REVNo1)
   7.21501e-06 prot_P43155 [extracellular] + pmet_HMR_2659_REV [mitochondria] → (13Z)-octadecenoyl-CoA [mitochondria] + L-carnitine [mitochondria]

13347. (reversible) (No2) (HMR_2659_REVNo2)
   0.00574384 prot_P23786 [extracellular] + pmet_HMR_2659_REV [mitochondria] → (13Z)-octadecenoyl-CoA [mitochondria] + L-carnitine [mitochondria]

13348. (reversible) (No1) (HMR_2662_REVNo1)
   7.21501e-06 prot_P43155 [extracellular] + pmet_HMR_2662_REV [mitochondria] → CoA [mitochondria] + octadecenoylcarnitine(7) [mitochondria]

13349. (reversible) (No2) (HMR_2662_REVNo2)
   0.00574384 prot_P23786 [extracellular] + pmet_HMR_2662_REV [mitochondria] → CoA [mitochondria] + octadecenoylcarnitine(7) [mitochondria]

13350. (reversible) (No1) (HMR_2665_REVNo1)
   7.21501e-06 prot_P43155 [extracellular] + pmet_HMR_2665_REV [mitochondria] → CoA [mitochondria] + L-oleoylcarnitine [mitochondria]

13351. (reversible) (No2) (HMR_2665_REVNo2)
   0.00574384 prot_P23786 [extracellular] + pmet_HMR_2665_REV [mitochondria] → CoA [mitochondria] + L-oleoylcarnitine [mitochondria]

13352. (reversible) (No1) (HMR_2668_REVNo1)
   7.21501e-06 prot_P43155 [extracellular] + pmet_HMR_2668_REV [mitochondria] → (9E)-octadecenoyl-CoA [mitochondria] + L-carnitine [mitochondria]

13353. (reversible) (No2) (HMR_2668_REVNo2)
   0.00574384 prot_P23786 [extracellular] + pmet_HMR_2668_REV [mitochondria] → (9E)-octadecenoyl-CoA [mitochondria] + L-carnitine [mitochondria]

13354. (reversible) (No1) (HMR_2671_REVNo1)
   7.21501e-06 prot_P43155 [extracellular] + pmet_HMR_2671_REV [mitochondria] → (7Z)-octadecenoyl-CoA [mitochondria] + L-carnitine [mitochondria]

13355. (reversible) (No2) (HMR_2671_REVNo2)
   0.00574384 prot_P23786 [extracellular] + pmet_HMR_2671_REV [mitochondria] → (7Z)-octadecenoyl-CoA [mitochondria] + L-carnitine [mitochondria]

13356. (reversible) (No1) (HMR_2674_REVNo1)
   7.21501e-06 prot_P43155 [extracellular] + pmet_HMR_2674_REV [mitochondria] → (6Z,9Z)-octadecadienoyl-CoA [mitochondria] + L-carnitine [mitochondria]

13357. (reversible) (No2) (HMR_2674_REVNo2)
   0.00574384 prot_P23786 [extracellular] + pmet_HMR_2674_REV [mitochondria] → (6Z,9Z)-octadecadienoyl-CoA [mitochondria] + L-carnitine [mitochondria]

13358. (reversible) (No1) (HMR_2677_REVNo1)
   7.21501e-06 prot_P43155 [extracellular] + pmet_HMR_2677_REV [mitochondria] → CoA [mitochondria] + nonadecanoylcarnitine [mitochondria]

13359. (reversible) (No2) (HMR_2677_REVNo2)
   0.00574384 prot_P23786 [extracellular] + pmet_HMR_2677_REV [mitochondria] → CoA [mitochondria] + nonadecanoylcarnitine [mitochondria]

13360. (reversible) (No1) (HMR_2680_REVNo1)
   7.21501e-06 prot_P43155 [extracellular] + pmet_HMR_2680_REV [mitochondria] → CoA [mitochondria] + eicosanoylcarnitine [mitochondria]

13361. (reversible) (No2) (HMR_2680_REVNo2)
   0.00574384 prot_P23786 [extracellular] + pmet_HMR_2680_REV [mitochondria] → CoA [mitochondria] + eicosanoylcarnitine [mitochondria]

13362. (reversible) (No1) (HMR_2683_REVNo1)
   7.21501e-06 prot_P43155 [extracellular] + pmet_HMR_2683_REV [mitochondria] → (13Z)-eicosenoyl-CoA [mitochondria] + L-carnitine [mitochondria]

13363. (reversible) (No2) (HMR_2683_REVNo2)
   0.00574384 prot_P23786 [extracellular] + pmet_HMR_2683_REV [mitochondria] → (13Z)-eicosenoyl-CoA [mitochondria] + L-carnitine [mitochondria]

13364. (reversible) (No1) (HMR_2686_REVNo1)
   7.21501e-06 prot_P43155 [extracellular] + pmet_HMR_2686_REV [mitochondria] → (11Z)-eicosenoyl-CoA [mitochondria] + L-carnitine [mitochondria]

13365. (reversible) (No2) (HMR_2686_REVNo2)
   0.00574384 prot_P23786 [extracellular] + pmet_HMR_2686_REV [mitochondria] → (11Z)-eicosenoyl-CoA [mitochondria] + L-carnitine [mitochondria]

13366. (reversible) (No1) (HMR_2689_REVNo1)
   7.21501e-06 prot_P43155 [extracellular] + pmet_HMR_2689_REV [mitochondria] → 9-eicosenoyl-CoA [mitochondria] + L-carnitine [mitochondria]

13367. (reversible) (No2) (HMR_2689_REVNo2)
   0.00574384 prot_P23786 [extracellular] + pmet_HMR_2689_REV [mitochondria] → 9-eicosenoyl-CoA [mitochondria] + L-carnitine [mitochondria]

13368. (reversible) (No1) (HMR_2692_REVNo1)
   7.21501e-06 prot_P43155 [extracellular] + pmet_HMR_2692_REV [mitochondria] → (8Z,11Z)-eicosadienoyl-CoA [mitochondria] + L-carnitine [mitochondria]

13369. (reversible) (No2) (HMR_2692_REVNo2)
   0.00574384 prot_P23786 [extracellular] + pmet_HMR_2692_REV [mitochondria] → (8Z,11Z)-eicosadienoyl-CoA [mitochondria] + L-carnitine [mitochondria]

13370. (reversible) (No1) (HMR_2697_REVNo1)
   7.21501e-06 prot_P43155 [extracellular] + pmet_HMR_2697_REV [mitochondria] → (5Z,8Z,11Z)-eicosatrienoyl-CoA [mitochondria] + L-carnitine [mitochondria]

13371. (reversible) (No2) (HMR_2697_REVNo2)
   0.00574384 prot_P23786 [extracellular] + pmet_HMR_2697_REV [mitochondria] → (5Z,8Z,11Z)-eicosatrienoyl-CoA [mitochondria] + L-carnitine [mitochondria]

13372. (reversible) (No1) (HMR_2701_REVNo1)
   7.21501e-06 prot_P43155 [extracellular] + pmet_HMR_2701_REV [mitochondria] → CoA [mitochondria] + heneicosanoylcarnitine [mitochondria]

13373. (reversible) (No2) (HMR_2701_REVNo2)
   0.00574384 prot_P23786 [extracellular] + pmet_HMR_2701_REV [mitochondria] → CoA [mitochondria] + heneicosanoylcarnitine [mitochondria]

13374. (reversible) (No1) (HMR_2704_REVNo1)
   7.21501e-06 prot_P43155 [extracellular] + pmet_HMR_2704_REV [mitochondria] → CoA [mitochondria] + docosanoylcarnitine [mitochondria]

13375. (reversible) (No2) (HMR_2704_REVNo2)
   0.00574384 prot_P23786 [extracellular] + pmet_HMR_2704_REV [mitochondria] → CoA [mitochondria] + docosanoylcarnitine [mitochondria]

13376. (reversible) (No1) (HMR_2707_REVNo1)
   7.21501e-06 prot_P43155 [extracellular] + pmet_HMR_2707_REV [mitochondria] → (13Z)-docosenoyl-CoA [mitochondria] + L-carnitine [mitochondria]

13377. (reversible) (No2) (HMR_2707_REVNo2)
   0.00574384 prot_P23786 [extracellular] + pmet_HMR_2707_REV [mitochondria] → (13Z)-docosenoyl-CoA [mitochondria] + L-carnitine [mitochondria]

13378. (reversible) (No1) (HMR_2710_REVNo1)
   7.21501e-06 prot_P43155 [extracellular] + pmet_HMR_2710_REV [mitochondria] → (11Z)-docosenoyl-CoA [mitochondria] + L-carnitine [mitochondria]

13379. (reversible) (No2) (HMR_2710_REVNo2)
   0.00574384 prot_P23786 [extracellular] + pmet_HMR_2710_REV [mitochondria] → (11Z)-docosenoyl-CoA [mitochondria] + L-carnitine [mitochondria]

13380. (reversible) (No1) (HMR_2713_REVNo1)
   7.21501e-06 prot_P43155 [extracellular] + pmet_HMR_2713_REV [mitochondria] → CoA [mitochondria] + octadecatrienoylcarnitine [mitochondria]

13381. (reversible) (No2) (HMR_2713_REVNo2)
   0.00574384 prot_P23786 [extracellular] + pmet_HMR_2713_REV [mitochondria] → CoA [mitochondria] + octadecatrienoylcarnitine [mitochondria]

13382. (reversible) (No1) (HMR_2716_REVNo1)
   7.21501e-06 prot_P43155 [extracellular] + pmet_HMR_2716_REV [mitochondria] → (6Z,9Z,12Z,15Z)-octadecatetraenoyl-CoA [mitochondria] + L-carnitine [mitochondria]

13383. (reversible) (No2) (HMR_2716_REVNo2)
   0.00574384 prot_P23786 [extracellular] + pmet_HMR_2716_REV [mitochondria] → (6Z,9Z,12Z,15Z)-octadecatetraenoyl-CoA [mitochondria] + L-carnitine [mitochondria]

13384. (reversible) (No1) (HMR_2719_REVNo1)
   7.21501e-06 prot_P43155 [extracellular] + pmet_HMR_2719_REV [mitochondria] → (8Z,11Z,14Z,17Z)-eicosatetraenoyl-CoA [mitochondria] + L-carnitine [mitochondria]

13385. (reversible) (No2) (HMR_2719_REVNo2)
   0.00574384 prot_P23786 [extracellular] + pmet_HMR_2719_REV [mitochondria] → (8Z,11Z,14Z,17Z)-eicosatetraenoyl-CoA [mitochondria] + L-carnitine [mitochondria]

13386. (reversible) (No1) (HMR_2724_REVNo1)
   7.21501e-06 prot_P43155 [extracellular] + pmet_HMR_2724_REV [mitochondria] → (5Z,8Z,11Z,14Z,17Z)-eicosapentaenoyl-CoA [mitochondria] + L-carnitine [mitochondria]

13387. (reversible) (No2) (HMR_2724_REVNo2)
   0.00574384 prot_P23786 [extracellular] + pmet_HMR_2724_REV [mitochondria] → (5Z,8Z,11Z,14Z,17Z)-eicosapentaenoyl-CoA [mitochondria] + L-carnitine [mitochondria]

13388. (reversible) (No1) (HMR_2729_REVNo1)
   7.21501e-06 prot_P43155 [extracellular] + pmet_HMR_2729_REV [mitochondria] → (7Z,10Z,13Z,16Z,19Z)-docosapentaenoyl-CoA [mitochondria] + L-carnitine [mitochondria]

13389. (reversible) (No2) (HMR_2729_REVNo2)
   0.00574384 prot_P23786 [extracellular] + pmet_HMR_2729_REV [mitochondria] → (7Z,10Z,13Z,16Z,19Z)-docosapentaenoyl-CoA [mitochondria] + L-carnitine [mitochondria]

13390. (reversible) (No1) (HMR_2732_REVNo1)
   7.21501e-06 prot_P43155 [extracellular] + pmet_HMR_2732_REV [mitochondria] → (4Z,7Z,10Z,13Z,16Z,19Z)-docosahexaenoyl-CoA [mitochondria] + L-carnitine [mitochondria]

13391. (reversible) (No2) (HMR_2732_REVNo2)
   0.00574384 prot_P23786 [extracellular] + pmet_HMR_2732_REV [mitochondria] → (4Z,7Z,10Z,13Z,16Z,19Z)-docosahexaenoyl-CoA [mitochondria] + L-carnitine [mitochondria]

13392. (reversible) (No1) (HMR_2735_REVNo1)
   7.21501e-06 prot_P43155 [extracellular] + pmet_HMR_2735_REV [mitochondria] → (11Z,14Z,17Z)-eicosatrienoyl-CoA [mitochondria] + L-carnitine [mitochondria]

13393. (reversible) (No2) (HMR_2735_REVNo2)
   0.00574384 prot_P23786 [extracellular] + pmet_HMR_2735_REV [mitochondria] → (11Z,14Z,17Z)-eicosatrienoyl-CoA [mitochondria] + L-carnitine [mitochondria]

13394. (reversible) (No1) (HMR_2738_REVNo1)
   7.21501e-06 prot_P43155 [extracellular] + pmet_HMR_2738_REV [mitochondria] → 13,16,19-docosatrienoyl-CoA [mitochondria] + L-carnitine [mitochondria]

13395. (reversible) (No2) (HMR_2738_REVNo2)
   0.00574384 prot_P23786 [extracellular] + pmet_HMR_2738_REV [mitochondria] → 13,16,19-docosatrienoyl-CoA [mitochondria] + L-carnitine [mitochondria]

13396. (reversible) (No1) (HMR_2741_REVNo1)
   7.21501e-06 prot_P43155 [extracellular] + pmet_HMR_2741_REV [mitochondria] → 10,13,16,19-docosatetraenoyl-CoA [mitochondria] + L-carnitine [mitochondria]

13397. (reversible) (No2) (HMR_2741_REVNo2)
   0.00574384 prot_P23786 [extracellular] + pmet_HMR_2741_REV [mitochondria] → 10,13,16,19-docosatetraenoyl-CoA [mitochondria] + L-carnitine [mitochondria]

13398. (reversible) (No1) (HMR_2750_REVNo1)
   7.21501e-06 prot_P43155 [extracellular] + pmet_HMR_2750_REV [mitochondria] → CoA [mitochondria] + gamma-linolenoylcarnitine [mitochondria]

13399. (reversible) (No2) (HMR_2750_REVNo2)
   0.00574384 prot_P23786 [extracellular] + pmet_HMR_2750_REV [mitochondria] → CoA [mitochondria] + gamma-linolenoylcarnitine [mitochondria]

13400. (reversible) (No1) (HMR_2754_REVNo1)
   7.21501e-06 prot_P43155 [extracellular] + pmet_HMR_2754_REV [mitochondria] → CoA [mitochondria] + eicosatrienoylcarnitine [mitochondria]

13401. (reversible) (No2) (HMR_2754_REVNo2)
   0.00574384 prot_P23786 [extracellular] + pmet_HMR_2754_REV [mitochondria] → CoA [mitochondria] + eicosatrienoylcarnitine [mitochondria]

13402. (reversible) (No1) (HMR_2758_REVNo1)
   7.21501e-06 prot_P43155 [extracellular] + pmet_HMR_2758_REV [mitochondria] → arachidonyl-carnitine [mitochondria] + CoA [mitochondria]

13403. (reversible) (No2) (HMR_2758_REVNo2)
   0.00574384 prot_P23786 [extracellular] + pmet_HMR_2758_REV [mitochondria] → arachidonyl-carnitine [mitochondria] + CoA [mitochondria]

13404. (reversible) (No1) (HMR_2761_REVNo1)
   7.21501e-06 prot_P43155 [extracellular] + pmet_HMR_2761_REV [mitochondria] → (7Z,10Z,13Z,16Z)-docosatetraenoyl-CoA [mitochondria] + L-carnitine [mitochondria]

13405. (reversible) (No2) (HMR_2761_REVNo2)
   0.00574384 prot_P23786 [extracellular] + pmet_HMR_2761_REV [mitochondria] → (7Z,10Z,13Z,16Z)-docosatetraenoyl-CoA [mitochondria] + L-carnitine [mitochondria]

13406. (reversible) (No1) (HMR_2766_REVNo1)
   7.21501e-06 prot_P43155 [extracellular] + pmet_HMR_2766_REV [mitochondria] → (4Z,7Z,10Z,13Z,16Z)-docosapentaenoyl-CoA [mitochondria] + L-carnitine [mitochondria]

13407. (reversible) (No2) (HMR_2766_REVNo2)
   0.00574384 prot_P23786 [extracellular] + pmet_HMR_2766_REV [mitochondria] → (4Z,7Z,10Z,13Z,16Z)-docosapentaenoyl-CoA [mitochondria] + L-carnitine [mitochondria]

13408. (reversible) (No1) (HMR_2770_REVNo1)
   7.21501e-06 prot_P43155 [extracellular] + pmet_HMR_2770_REV [mitochondria] → (11Z,14Z)-eicosadienoyl-CoA [mitochondria] + L-carnitine [mitochondria]

13409. (reversible) (No2) (HMR_2770_REVNo2)
   0.00574384 prot_P23786 [extracellular] + pmet_HMR_2770_REV [mitochondria] → (11Z,14Z)-eicosadienoyl-CoA [mitochondria] + L-carnitine [mitochondria]

13410. (reversible) (No1) (HMR_2773_REVNo1)
   7.21501e-06 prot_P43155 [extracellular] + pmet_HMR_2773_REV [mitochondria] → (13Z,16Z)-docosadienoyl-CoA [mitochondria] + L-carnitine [mitochondria]

13411. (reversible) (No2) (HMR_2773_REVNo2)
   0.00574384 prot_P23786 [extracellular] + pmet_HMR_2773_REV [mitochondria] → (13Z,16Z)-docosadienoyl-CoA [mitochondria] + L-carnitine [mitochondria]

13412. (reversible) (No1) (HMR_2776_REVNo1)
   7.21501e-06 prot_P43155 [extracellular] + pmet_HMR_2776_REV [mitochondria] → 10,13,16-docosatrienoyl-CoA [mitochondria] + L-carnitine [mitochondria]

13413. (reversible) (No2) (HMR_2776_REVNo2)
   0.00574384 prot_P23786 [extracellular] + pmet_HMR_2776_REV [mitochondria] → 10,13,16-docosatrienoyl-CoA [mitochondria] + L-carnitine [mitochondria]

13414. (reversible) (No1) (HMR_3028_REVNo1)
   0.00574384 prot_P50416 [extracellular] + pmet_HMR_3028_REV [peroxisome] → CoA [peroxisome] + malonyl-carnitin [peroxisome]

13415. (reversible) (No2) (HMR_3028_REVNo2)
   0.00574384 prot_Q92523 [extracellular] + pmet_HMR_3028_REV [peroxisome] → CoA [peroxisome] + malonyl-carnitin [peroxisome]

13416. (reversible) (No1) (HMR_2906_REVNo1)
   0.00574384 prot_P50416 [extracellular] + pmet_HMR_2906_REV [cytosol] → CoA [cytosol] + tricosanoylcarnitine [cytosol]

13417. (reversible) (No2) (HMR_2906_REVNo2)
   0.00574384 prot_Q92523 [extracellular] + pmet_HMR_2906_REV [cytosol] → CoA [cytosol] + tricosanoylcarnitine [cytosol]

13418. (reversible) (No1) (HMR_2909_REVNo1)
   0.00574384 prot_P50416 [extracellular] + pmet_HMR_2909_REV [cytosol] → CoA [cytosol] + tetracosanoylcarnitine [cytosol]

13419. (reversible) (No2) (HMR_2909_REVNo2)
   0.00574384 prot_Q92523 [extracellular] + pmet_HMR_2909_REV [cytosol] → CoA [cytosol] + tetracosanoylcarnitine [cytosol]

13420. (reversible) (No1) (HMR_2912_REVNo1)
   0.00574384 prot_P50416 [extracellular] + pmet_HMR_2912_REV [cytosol] → (15Z)-tetracosenoyl-CoA [cytosol] + L-carnitine [cytosol]

13421. (reversible) (No2) (HMR_2912_REVNo2)
   0.00574384 prot_Q92523 [extracellular] + pmet_HMR_2912_REV [cytosol] → (15Z)-tetracosenoyl-CoA [cytosol] + L-carnitine [cytosol]

13422. (reversible) (No1) (HMR_2915_REVNo1)
   0.00574384 prot_P50416 [extracellular] + pmet_HMR_2915_REV [cytosol] → CoA [cytosol] + hexacosanoylcarnitine [cytosol]

13423. (reversible) (No2) (HMR_2915_REVNo2)
   0.00574384 prot_Q92523 [extracellular] + pmet_HMR_2915_REV [cytosol] → CoA [cytosol] + hexacosanoylcarnitine [cytosol]

13424. (reversible) (No1) (HMR_2918_REVNo1)
   0.00574384 prot_P50416 [extracellular] + pmet_HMR_2918_REV [cytosol] → CoA [cytosol] + hexacosenoylcarnitine [cytosol]

13425. (reversible) (No2) (HMR_2918_REVNo2)
   0.00574384 prot_Q92523 [extracellular] + pmet_HMR_2918_REV [cytosol] → CoA [cytosol] + hexacosenoylcarnitine [cytosol]

13426. (reversible) (No1) (HMR_2921_REVNo1)
   0.00574384 prot_P50416 [extracellular] + pmet_HMR_2921_REV [cytosol] → (9Z,12Z,15Z,18Z,21Z)-tetracosapentaenoyl-CoA [cytosol] + L-carnitine [cytosol]

13427. (reversible) (No2) (HMR_2921_REVNo2)
   0.00574384 prot_Q92523 [extracellular] + pmet_HMR_2921_REV [cytosol] → (9Z,12Z,15Z,18Z,21Z)-tetracosapentaenoyl-CoA [cytosol] + L-carnitine [cytosol]

13428. (reversible) (No1) (HMR_2924_REVNo1)
   0.00574384 prot_P50416 [extracellular] + pmet_HMR_2924_REV [cytosol] → (9Z,12Z,15Z,18Z)-tetracosatetraenoyl-CoA [cytosol] + L-carnitine [cytosol]

13429. (reversible) (No2) (HMR_2924_REVNo2)
   0.00574384 prot_Q92523 [extracellular] + pmet_HMR_2924_REV [cytosol] → (9Z,12Z,15Z,18Z)-tetracosatetraenoyl-CoA [cytosol] + L-carnitine [cytosol]

13430. (reversible) (No1) (HMR_2927_REVNo1)
   0.00574384 prot_P50416 [extracellular] + pmet_HMR_2927_REV [cytosol] → (6Z,9Z,12Z,15Z,18Z)-tetracosapentaenoyl-CoA [cytosol] + L-carnitine [cytosol]

13431. (reversible) (No2) (HMR_2927_REVNo2)
   0.00574384 prot_Q92523 [extracellular] + pmet_HMR_2927_REV [cytosol] → (6Z,9Z,12Z,15Z,18Z)-tetracosapentaenoyl-CoA [cytosol] + L-carnitine [cytosol]

13432. (reversible) (No1) (HMR_2930_REVNo1)
   0.00574384 prot_P50416 [extracellular] + pmet_HMR_2930_REV [cytosol] → (6Z,9Z,12Z,15Z,18Z,21Z)-tetracosahexaenoyl-CoA [cytosol] + L-carnitine [cytosol]

13433. (reversible) (No2) (HMR_2930_REVNo2)
   0.00574384 prot_Q92523 [extracellular] + pmet_HMR_2930_REV [cytosol] → (6Z,9Z,12Z,15Z,18Z,21Z)-tetracosahexaenoyl-CoA [cytosol] + L-carnitine [cytosol]

13434. (reversible) (No1) (HMR_3355_REVNo1)
   1.52877e-07 prot_Q08426 [extracellular] + pmet_HMR_3355_REV [peroxisome] → (2E)-dodecenoyl-CoA [peroxisome]

13435. (reversible) (No2) (HMR_3355_REVNo2)
   1.0175e-05 prot_P42126 [extracellular] + pmet_HMR_3355_REV [peroxisome] → (2E)-dodecenoyl-CoA [peroxisome]

13436. (reversible) (No3) (HMR_3355_REVNo3)
   1.0175e-05 prot_O75521 [extracellular] + pmet_HMR_3355_REV [peroxisome] → (2E)-dodecenoyl-CoA [peroxisome]

13437. (reversible) (No1) (HMR_3375_REVNo1)
   1.52877e-07 prot_Q08426 [extracellular] + pmet_HMR_3375_REV [peroxisome] → (2E)-dodecenoyl-CoA [peroxisome]

13438. (reversible) (No2) (HMR_3375_REVNo2)
   1.0175e-05 prot_P42126 [extracellular] + pmet_HMR_3375_REV [peroxisome] → (2E)-dodecenoyl-CoA [peroxisome]

13439. (reversible) (No3) (HMR_3375_REVNo3)
   1.0175e-05 prot_O75521 [extracellular] + pmet_HMR_3375_REV [peroxisome] → (2E)-dodecenoyl-CoA [peroxisome]

13440. (reversible) (No1) (HMR_3489_REVNo1)
   0.000231481 prot_O60488 [extracellular] + pmet_HMR_3489_REV [peroxisome] → (2R,6S,10S)-pristanate [peroxisome] + ATP [peroxisome] + CoA [peroxisome]

13441. (reversible) (No2) (HMR_3489_REVNo2)
   8.41751e-07 prot_P49753 [extracellular] + pmet_HMR_3489_REV [peroxisome] → (2R,6S,10S)-pristanate [peroxisome] + ATP [peroxisome] + CoA [peroxisome]

13442. (reversible) (No3) (HMR_3489_REVNo3)
   0.000231481 prot_O95573 [extracellular] + pmet_HMR_3489_REV [peroxisome] → (2R,6S,10S)-pristanate [peroxisome] + ATP [peroxisome] + CoA [peroxisome]

13443. (reversible) (No4) (HMR_3489_REVNo4)
   0.000231481 prot_O14975 [extracellular] + pmet_HMR_3489_REV [peroxisome] → (2R,6S,10S)-pristanate [peroxisome] + ATP [peroxisome] + CoA [peroxisome]

13444. (reversible) (No5) (HMR_3489_REVNo5)
   0.000231481 prot_P33121 [extracellular] + pmet_HMR_3489_REV [peroxisome] → (2R,6S,10S)-pristanate [peroxisome] + ATP [peroxisome] + CoA [peroxisome]

13445. (reversible) (No6) (HMR_3489_REVNo6)
   0.000231481 prot_Q9UKU0 [extracellular] + pmet_HMR_3489_REV [peroxisome] → (2R,6S,10S)-pristanate [peroxisome] + ATP [peroxisome] + CoA [peroxisome]

13446. (reversible) (No7) (HMR_3489_REVNo7)
   0.000231481 prot_Q9ULC5 [extracellular] + pmet_HMR_3489_REV [peroxisome] → (2R,6S,10S)-pristanate [peroxisome] + ATP [peroxisome] + CoA [peroxisome]

13447. (reversible) (No1) (HMR_3323_REVNo1)
   1.52877e-07 prot_Q08426 [extracellular] + pmet_HMR_3323_REV [peroxisome] → (2E)-decenoyl-CoA [peroxisome]

13448. (reversible) (No2) (HMR_3323_REVNo2)
   1.0175e-05 prot_P42126 [extracellular] + pmet_HMR_3323_REV [peroxisome] → (2E)-decenoyl-CoA [peroxisome]

13449. (reversible) (No3) (HMR_3323_REVNo3)
   1.0175e-05 prot_O75521 [extracellular] + pmet_HMR_3323_REV [peroxisome] → (2E)-decenoyl-CoA [peroxisome]

13450. (reversible) (No1) (HMR_3272_REVNo1)
   5.68053e-08 prot_Q13011 [extracellular] + pmet_HMR_3272_REV [mitochondria] → (2E)-dodecenoyl-CoA [mitochondria]

13451. (reversible) (No2) (HMR_3272_REVNo2)
   1.0175e-05 prot_P42126 [extracellular] + pmet_HMR_3272_REV [mitochondria] → (2E)-dodecenoyl-CoA [mitochondria]

13452. (reversible) (No3) (HMR_3272_REVNo3)
   1.0175e-05 prot_O75521 [extracellular] + pmet_HMR_3272_REV [mitochondria] → (2E)-dodecenoyl-CoA [mitochondria]

13453. (reversible) (No1) (HMR_3239_REVNo1)
   5.68053e-08 prot_Q13011 [extracellular] + pmet_HMR_3239_REV [mitochondria] → (2E)-dodecenoyl-CoA [mitochondria]